One subsystem of AGORA2 Pseudomonas stutzeri SLG510A3 8, a genome-scale metabolic model of Pseudomonas stutzeri SLG510A3 8, version 2.01: 13 reactions and 29 genes.
Reactions are grouped by the subsystem they have in other AGORA2 strains.

- Formate + Nicotinamide adenine dinucleotide → Carbon dioxide + Nicotinamide adenine dinucleotide - reduced in the cytoplasm. Formate Dehydrogenase (EC 1.2.1.2), encoded by Pseudomonas_stutzeri_SLG510A3_8__.RAST.CDS.2484 or Pseudomonas_stutzeri_SLG510A3_8__.RAST.CDS.401 or Pseudomonas_stutzeri_SLG510A3_8__.RAST.CDS.2237 or Pseudomonas_stutzeri_SLG510A3_8__.RAST.CDS.248 or Pseudomonas_stutzeri_SLG510A3_8__.RAST.CDS.247 or Pseudomonas_stutzeri_SLG510A3_8__.RAST.CDS.2236 or Pseudomonas_stutzeri_SLG510A3_8__.RAST.CDS.2238 or Pseudomonas_stutzeri_SLG510A3_8__.RAST.CDS.2240 or Pseudomonas_stutzeri_SLG510A3_8__.RAST.CDS.245 or Pseudomonas_stutzeri_SLG510A3_8__.RAST.CDS.246 or Pseudomonas_stutzeri_SLG510A3_8__.RAST.CDS.2239 or Pseudomonas_stutzeri_SLG510A3_8__.RAST.CDS.2483 or Pseudomonas_stutzeri_SLG510A3_8__.RAST.CDS.371.
- glycolaldehyde + Water + Nicotinamide adenine dinucleotide ⇌ glycolate + 2 proton + Nicotinamide adenine dinucleotide - reduced in the cytoplasm. Glycolaldehyde dehydrogenase (EC 1.2.1.21), encoded by Pseudomonas_stutzeri_SLG510A3_8__.RAST.CDS.1960.
- glycolate + O2 → glyoxylate + Hydrogen peroxide in the cytoplasm. Glycolate oxidase (EC 1.1.3.15), encoded by unknown gene and Pseudomonas_stutzeri_SLG510A3_8__.RAST.CDS.489.
- 2 glyoxylate + proton → 2-Hydroxy-3-oxopropanoate + Carbon dioxide in the cytoplasm. glyoxalate carboligase (EC 4.1.1.47), encoded by Pseudomonas_stutzeri_SLG510A3_8__.RAST.CDS.3349.
- 3-hydroxypyruvate ⇌ 2-Hydroxy-3-oxopropanoate in the cytoplasm. hydroxypyruvate isomerase (EC 5.3.1.22), encoded by Pseudomonas_stutzeri_SLG510A3_8__.RAST.CDS.3195 or Pseudomonas_stutzeri_SLG510A3_8__.RAST.CDS.3350.
- 2-Hydroxy-3-oxopropanoate + proton + Nicotinamide adenine dinucleotide - reduced → D-glycerate + Nicotinamide adenine dinucleotide in the cytoplasm. tartronate semialdehyde reductase irreversible, encoded by Pseudomonas_stutzeri_SLG510A3_8__.RAST.CDS.3196 or Pseudomonas_stutzeri_SLG510A3_8__.RAST.CDS.3351.
- 2-Hydroxy-3-oxopropanoate + proton + Nicotinamide adenine dinucleotide phosphate - reduced ⇌ D-glycerate + Nicotinamide adenine dinucleotide phosphate in the cytoplasm. tartronate semialdehyde reductase, NADP (EC 1.1.1.60), encoded by Pseudomonas_stutzeri_SLG510A3_8__.RAST.CDS.3351 or Pseudomonas_stutzeri_SLG510A3_8__.RAST.CDS.3196.
- glyoxylate + Water + Nicotinamide adenine dinucleotide → 2 proton + Nicotinamide adenine dinucleotide - reduced + oxalate(2-) in the cytoplasm. Glyoxylate Oxidase, encoded by Pseudomonas_stutzeri_SLG510A3_8__.RAST.CDS.4159 or Pseudomonas_stutzeri_SLG510A3_8__.RAST.CDS.3804 or Pseudomonas_stutzeri_SLG510A3_8__.RAST.CDS.48 or Pseudomonas_stutzeri_SLG510A3_8__.RAST.CDS.2348.
- Coenzyme A + proton + L-malate ⇌ Acetyl-CoA + glyoxylate + Water in the cytoplasm. Glyoxylate synthase, reversible (EC 2.3.3.9), encoded by Pseudomonas_stutzeri_SLG510A3_8__.RAST.CDS.493 or Pseudomonas_stutzeri_SLG510A3_8__.RAST.CDS.4050.
- glycolate + Ubiquinone-8 → glyoxylate + Ubiquinol-8 in the cytoplasm. Glycolate oxidase (EC 1.1.3.15), encoded by Pseudomonas_stutzeri_SLG510A3_8__.RAST.CDS.490 and Pseudomonas_stutzeri_SLG510A3_8__.RAST.CDS.491 and Pseudomonas_stutzeri_SLG510A3_8__.RAST.CDS.489.
- glycolate + Menaquinone 8 → glyoxylate + Menaquinol 8 in the cytoplasm. Glycolate oxidase (EC 1.1.3.15), encoded by Pseudomonas_stutzeri_SLG510A3_8__.RAST.CDS.490 and Pseudomonas_stutzeri_SLG510A3_8__.RAST.CDS.489 and Pseudomonas_stutzeri_SLG510A3_8__.RAST.CDS.491.
- 2-Demethylmenaquinone 8 + glycolate → 2-Demethylmenaquinol 8 + glyoxylate in the cytoplasm. Glycolate oxidase (EC 1.1.3.15), encoded by Pseudomonas_stutzeri_SLG510A3_8__.RAST.CDS.491 and Pseudomonas_stutzeri_SLG510A3_8__.RAST.CDS.489 and Pseudomonas_stutzeri_SLG510A3_8__.RAST.CDS.490.
- 2-phosphonatoglycolate(3-) + Water → glycolate + hydrogenphosphate in the cytoplasm. Phosphoglycolate Phosphatase (EC 3.1.3.18), encoded by Pseudomonas_stutzeri_SLG510A3_8__.RAST.CDS.685.

Genes: Pseudomonas_stutzeri_SLG510A3_8__.RAST.CDS.2484, Pseudomonas_stutzeri_SLG510A3_8__.RAST.CDS.401, Pseudomonas_stutzeri_SLG510A3_8__.RAST.CDS.2237, Pseudomonas_stutzeri_SLG510A3_8__.RAST.CDS.248, Pseudomonas_stutzeri_SLG510A3_8__.RAST.CDS.247, Pseudomonas_stutzeri_SLG510A3_8__.RAST.CDS.2236, Pseudomonas_stutzeri_SLG510A3_8__.RAST.CDS.2238, Pseudomonas_stutzeri_SLG510A3_8__.RAST.CDS.2240, Pseudomonas_stutzeri_SLG510A3_8__.RAST.CDS.245, Pseudomonas_stutzeri_SLG510A3_8__.RAST.CDS.246, Pseudomonas_stutzeri_SLG510A3_8__.RAST.CDS.2239, Pseudomonas_stutzeri_SLG510A3_8__.RAST.CDS.2483, Pseudomonas_stutzeri_SLG510A3_8__.RAST.CDS.371, Pseudomonas_stutzeri_SLG510A3_8__.RAST.CDS.1960, Pseudomonas_stutzeri_SLG510A3_8__.RAST.CDS.3349, Pseudomonas_stutzeri_SLG510A3_8__.RAST.CDS.4159, Pseudomonas_stutzeri_SLG510A3_8__.RAST.CDS.3804, Pseudomonas_stutzeri_SLG510A3_8__.RAST.CDS.48, Pseudomonas_stutzeri_SLG510A3_8__.RAST.CDS.2348, Pseudomonas_stutzeri_SLG510A3_8__.RAST.CDS.493, Pseudomonas_stutzeri_SLG510A3_8__.RAST.CDS.4050, Pseudomonas_stutzeri_SLG510A3_8__.RAST.CDS.489, Pseudomonas_stutzeri_SLG510A3_8__.RAST.CDS.490, Pseudomonas_stutzeri_SLG510A3_8__.RAST.CDS.491, Pseudomonas_stutzeri_SLG510A3_8__.RAST.CDS.3195, Pseudomonas_stutzeri_SLG510A3_8__.RAST.CDS.3350, Pseudomonas_stutzeri_SLG510A3_8__.RAST.CDS.685, Pseudomonas_stutzeri_SLG510A3_8__.RAST.CDS.3196, Pseudomonas_stutzeri_SLG510A3_8__.RAST.CDS.3351

Subsystem: Glyoxylate and dicarboxylate metabolism